PHAs Metabolism in an organism or community that the file does not name
Subsystem of GCF_964240785.1 (pascalaldo/bigg_models_data), a genome-scale metabolic model of an organism or community that the file does not name. It holds 4 reactions.
The model file names no subsystems; reactions are grouped by the subsystem or pathway that their identifiers have in BiGG, VMH, KEGG or MetaCyc, so a group may be only a fragment of its pathway.

1. R 3 Hydroxyacid Acyl CoA Synthetase  C101
   3 Hydroxy 4Z decenic acid + ATP + CoA -> 3 Hydroxy 4Z decenoyl CoA + AMP + Diphosphate  (cytosol)

2. 3 hydroxyacyl Coa dehydratase   R  3 hydroxy  4Z  decenyl CoA
   3 Hydroxy 4Z decenoyl CoA <-> 2 trans 4 cis decadienoyl CoA + H2O  (cytosol)

3. R  Hydroxyacyl CoANADP oxidoreductase
   3-Oxododecanoyl-CoA + H+ + NADPH <-> (R)-3-Hydroxydodecanoyl-CoA + NADP+  (cytosol)
   Rhea 45848, 45849; MetaNetX MNXR104021

4. R hydroxy acyl CoA thioesterase  C120
   (R)-3-Hydroxydodecanoyl-CoA + H2O -> 3 Hydroxydodecanoic acid + CoA + H+  (cytosol)